Phosphatidylethanolamine Biosynthesis PE(20:2(11Z,14Z)/18:2(9Z,12Z)) (SMP0150634, PW152303)

Organism: Bos taurus
Category: Metabolite Pathway / Metabolic
Propagated by homology from SMP0015469

Summary:
Phosphatidylethanolamines (PE) are a class of phospholipids that incorporate a phosphoric acid headgroup into a diacylglycerol backbone. They are the second most abundant phospholipid in eukaryotic cell membranes, and contrary to phosphatidylcholine, it is concentrated with phosphatidylserine in the cell membrane's inner leaflet. In Homo sapiens, there exist two phosphatidylethanolamine biosynthesis pathways. In the visualization, all enzymes that are dark green in colour are membrane-localized. The first pathway synthesizes phosphatidylethanolamine from ethanolamine via the Kennedy pathway. First, the cytosol-localized enzyme choline/ethanolamine kinase catalyzes the conversion of choline into phosphocholine. Second, choline-phosphate cytidylyltransferase, localized to the endoplasmic reticulum membrane, catalyzes the conversion of phosphocholine to CDP-choline. Last, choline/ethanolaminephosphotransferase catalyzes phosphatidylcholine biosynthesis from CDP-choline. It requires either magnesium or manganese ions as cofactors. Phosphatidylethanolamine is also synthesized from phosphatidylserine at the mitochondrial inner membrane by phosphatidylserine decarboxylase. Phosphatidylserine, itself, is synthesized using a base-exchange reaction with phosphatidylcholine. This reaction is catalyzed by phosphatidylserine synthase which is located in the endoplasmic reticulum membrane.

Reactions among these elements:
1. Ethanolamine + Adenosine triphosphate => O-Phosphoethanolamine + Adenosine diphosphate + Hydrogen Ion; catalyst: Choline/ethanolamine kinase
2. Cytidine triphosphate + O-Phosphoethanolamine => Pyrophosphate + CDP-ethanolamine; catalyst: Ethanolamine-phosphate cytidylyltransferase (PCYT2)
3. CDP-ethanolamine + DG(20:2(11Z,14Z)/18:2(9Z,12Z)/0:0) => Cytidine monophosphate + PE(20:2(11Z,14Z)/18:2(9Z,12Z)); catalyst: Choline/ethanolaminephosphotransferase
4. PC(20:2(11Z,14Z)/18:2(9Z,12Z)) + L-Serine => Choline + PS(20:2(11Z,14Z)/18:2(9Z,12Z)); catalyst: Phosphatidylserine synthase
5. PS(20:2(11Z,14Z)/18:2(9Z,12Z)) => PE(20:2(11Z,14Z)/18:2(9Z,12Z)) + Carbon dioxide; catalyst: Phosphatidylserine decarboxylase

Proteins:
Ethanolamine-phosphate cytidylyltransferase (PCYT2, Q5EA75)

Metabolites:
Adenosine diphosphate; Adenosine triphosphate; Carbon dioxide; CDP-ethanolamine; Choline; Cytidine monophosphate; Cytidine triphosphate; DG(20:2(11Z,14Z)/18:2(9Z,12Z)/0:0); Ethanolamine; Hydrogen Ion; L-Serine; O-Phosphoethanolamine; PC(20:2(11Z,14Z)/18:2(9Z,12Z)); PE(20:2(11Z,14Z)/18:2(9Z,12Z)); Phosphatidylcholine; PS(20:2(11Z,14Z)/18:2(9Z,12Z)); Pyrophosphate

References:
PMID 19393038, PMID 16305752, PMID 6859873